# Cardiolipin Biosynthesis CL(8:0/13:0/a-15:0/18:2(9Z,11Z)) (SMP0671036)

Organism: Rattus norvegicus
Category: Metabolite Pathway / Metabolic
Propagated by homology from SMP0228684

## Summary
Cardiolipin (CL) is an important component of the inner mitochondrial membrane where it constitutes about 20% of the total lipid composition. It is essential for the optimal function of numerous enzymes that are involved in mitochondrial energy metabolism (Wikipedia). Cardiolipin biosynthesis occurs mainly in the mitochondria, but there also exists an alternative synthesis route for CDP-diacylglycerol that takes place in the endoplasmic reticulum. This second route may supplement this pathway. All membrane-localized enzymes are coloured dark green in the image. First, dihydroxyacetone phosphate (or glycerone phosphate) from glycolysis is used by the cytosolic enzyme glycerol-3-phosphate dehydrogenase [NAD(+)] to synthesize sn-glycerol 3-phosphate. Second, the mitochondrial outer membrane enzyme glycerol-3-phosphate acyltransferase esterifies an acyl-group to the sn-1 position of sn-glycerol 3-phosphate to form 1-acyl-sn-glycerol 3-phosphate (lysophosphatidic acid or LPA). Third, the enzyme 1-acyl-sn-glycerol-3-phosphate acyltransferase converts LPA into phosphatidic acid (PA or 1,2-diacyl-sn-glycerol 3-phosphate) by esterifying an acyl-group to the sn-2 position of the glycerol backbone. PA is then transferred to the inner mitochondrial membrane to continue cardiolipin synthesis. Fourth, magnesium-dependent phosphatidate cytidylyltransferase catalyzes the conversion of PA into CDP-diacylglycerol. Fifth, CDP-diacylglycerol--glycerol-3-phosphate 3-phosphatidyltransferase synthesizes phosphatidylglycerophosphate (PGP). Sixth, phosphatidylglycerophosphatase and protein-tyrosine phosphatase dephosphorylates PGP to form phosphatidylglycerol (PG). Last, cardiolipin synthase catalyzes the synthesis of cardiolipin by transferring a phosphatidyl group from a second CDP-diacylglycerol to PG. It requires a divalent metal cation cofactor.

## References
PMID 15057822, PMID 22673903, PMID 15489334, PMID 15632090